# 2-Oxocarboxylic acid metabolism - Kocuria rosea
KEGG pathway krs01210
Organism: Kocuria rosea (Prokaryotes > Bacteria > Actinomycetota > Kocuria)
Projected from a reference pathway through KEGG orthologs, so not all of it need apply to this organism.
Class: Pathway map

Valine/isoleucine biosynthesis, pyruvate => valine / 2-oxobutanoate => isoleucine (module M00019, complete in this genome)
1) Pyruvate => (S)-2-Acetolactate. (S)-2-Acetolactate + CO2 <=> 2 Pyruvate (R00226, EC 2.2.1.6). Catalysed by acetolactate synthase I/II/III large subunit: EQG70_00095, EQG70_07345; acetolactate synthase I/III small subunit: ilvN (EQG70_07350).
2) (S)-2-Acetolactate <=> 3-Hydroxy-3-methyl-2-oxobutanoic acid (R05071, EC 1.1.1.86). Catalysed by ketol-acid reductoisomerase: ilvC (EQG70_07355).
3) 3-Hydroxy-3-methyl-2-oxobutanoic acid => (R)-2,3-Dihydroxy-3-methylbutanoate. (R)-2,3-Dihydroxy-3-methylbutanoate + NADP+ <=> 3-Hydroxy-3-methyl-2-oxobutanoic acid + NADPH + H+ (R04440, EC 1.1.1.86). Catalysed by ketol-acid reductoisomerase: ilvC.
* Alternative to steps 2-3: (S)-2-Acetolactate => (R)-2,3-Dihydroxy-3-methylbutanoate. (R)-2,3-Dihydroxy-3-methylbutanoate + NADP+ <=> (S)-2-Acetolactate + NADPH + H+ (R04439, EC 1.1.1.86). Catalysed by ketol-acid reductoisomerase: ilvC.
4) (R)-2,3-Dihydroxy-3-methylbutanoate => 3-Methyl-2-oxobutanoic acid. (R)-2,3-Dihydroxy-3-methylbutanoate <=> 3-Methyl-2-oxobutanoic acid + H2O (R04441, EC 4.2.1.9). Catalysed by dihydroxy-acid dehydratase: EQG70_03540, ilvD (EQG70_15875).
5) 3-Methyl-2-oxobutanoic acid <=> L-Valine. L-Valine + 2-Oxoglutarate <=> 3-Methyl-2-oxobutanoic acid + L-Glutamate (R01214, EC 2.6.1.42). Catalysed by branched-chain amino acid aminotransferase: EQG70_07375.
6) New starting compound: 2-Oxobutanoate => (S)-2-Aceto-2-hydroxybutanoate. Pyruvate + 2-Oxobutanoate <=> (S)-2-Aceto-2-hydroxybutanoate + CO2 (R08648, EC 2.2.1.6). Catalysed by acetolactate synthase I/II/III large subunit: EQG70_00095, EQG70_07345; acetolactate synthase I/III small subunit: ilvN.
7) (S)-2-Aceto-2-hydroxybutanoate <=> (R)-3-Hydroxy-3-methyl-2-oxopentanoate (R05069, EC 1.1.1.86). Catalysed by ketol-acid reductoisomerase: ilvC.
8) (R)-3-Hydroxy-3-methyl-2-oxopentanoate => (R)-2,3-Dihydroxy-3-methylpentanoate. (R)-2,3-Dihydroxy-3-methylpentanoate + NADP+ <=> (R)-3-Hydroxy-3-methyl-2-oxopentanoate + NADPH + H+ (R05068, EC 1.1.1.86). Catalysed by ketol-acid reductoisomerase: ilvC.
9) (R)-2,3-Dihydroxy-3-methylpentanoate => (S)-3-Methyl-2-oxopentanoic acid. (R)-2,3-Dihydroxy-3-methylpentanoate <=> (S)-3-Methyl-2-oxopentanoic acid + H2O (R05070, EC 4.2.1.9). Catalysed by dihydroxy-acid dehydratase: EQG70_03540, ilvD.
10) (S)-3-Methyl-2-oxopentanoic acid <=> L-Isoleucine. L-Isoleucine + 2-Oxoglutarate <=> (S)-3-Methyl-2-oxopentanoic acid + L-Glutamate (R02199, EC 2.6.1.42). Catalysed by branched-chain amino acid aminotransferase: EQG70_07375.

Citrate cycle, first carbon oxidation, oxaloacetate => 2-oxoglutarate (module M00010, complete in this genome)
1) Oxaloacetate + Acetyl-CoA => Citrate. Citrate + CoA <=> Acetyl-CoA + H2O + Oxaloacetate (R00351, EC 2.3.3.1). Catalysed by citrate synthase: EQG70_06400, EQG70_16995.
2) Citrate => Isocitrate. Citrate <=> cis-Aconitate + H2O (R01325, EC 4.2.1.3). Catalysed by aconitate hydratase: EQG70_08795, EQG70_10960. Then: Isocitrate <=> cis-Aconitate + H2O (R01900, EC 4.2.1.3). Catalysed by aconitate hydratase: EQG70_08795, EQG70_10960. Alternatively: Citrate <=> Isocitrate (R01324, EC 4.2.1.3). Catalysed by aconitate hydratase: EQG70_08795, EQG70_10960.
3) Isocitrate => 2-Oxoglutarate. Isocitrate + NADP+ <=> Oxalosuccinate + NADPH + H+ (R01899, EC 1.1.1.42). Catalysed by isocitrate dehydrogenase: EQG70_13385. Then: Oxalosuccinate <=> 2-Oxoglutarate + CO2 (R00268, EC 1.1.1.42). Catalysed by isocitrate dehydrogenase: EQG70_13385. Alternatively: Isocitrate + NADP+ <=> 2-Oxoglutarate + CO2 + NADPH + H+ (R00267, EC 1.1.1.42). Catalysed by isocitrate dehydrogenase: EQG70_13385.

Ornithine biosynthesis, glutamate => ornithine (module M00028, complete in this genome)
1) L-Glutamate => N-Acetyl-L-glutamate. Acetyl-CoA + L-Glutamate <=> CoA + N-Acetyl-L-glutamate (R00259, EC 2.3.1.1). Catalysed by amino-acid N-acetyltransferase: EQG70_14285; glutamate N-acetyltransferase / amino-acid N-acetyltransferase: argJ (EQG70_11620).
2) N-Acetyl-L-glutamate => N-Acetyl-L-glutamate 5-phosphate. ATP + N-Acetyl-L-glutamate <=> ADP + N-Acetyl-L-glutamate 5-phosphate (R02649, EC 2.7.2.8). Catalysed by acetylglutamate kinase: argB (EQG70_11615).
3) N-Acetyl-L-glutamate 5-phosphate => N-Acetyl-L-glutamate 5-semialdehyde. N-Acetyl-L-glutamate 5-semialdehyde + Orthophosphate + NADP+ <=> N-Acetyl-L-glutamate 5-phosphate + NADPH + H+ (R03443, EC 1.2.1.38). Catalysed by N-acetyl-gamma-glutamyl-phosphate reductase: EQG70_11625.
4) N-Acetyl-L-glutamate 5-semialdehyde => N-Acetylornithine. N-Acetylornithine + 2-Oxoglutarate <=> N-Acetyl-L-glutamate 5-semialdehyde + L-Glutamate (R02283, EC 2.6.1.11). Catalysed by acetylornithine/N-succinyldiaminopimelate aminotransferase: EQG70_11610.
5) N-Acetylornithine => L-Ornithine. N-Acetylornithine + L-Glutamate <=> L-Ornithine + N-Acetyl-L-glutamate (R02282, EC 2.3.1.35). Catalysed by glutamate N-acetyltransferase / amino-acid N-acetyltransferase: argJ.

Leucine biosynthesis, 2-oxoisovalerate => 2-oxoisocaproate (module M00432, complete in this genome)
1) 3-Methyl-2-oxobutanoic acid + Acetyl-CoA => alpha-Isopropylmalate. alpha-Isopropylmalate + CoA <=> Acetyl-CoA + 3-Methyl-2-oxobutanoic acid + H2O (R01213, EC 2.3.3.13). Catalysed by 2-isopropylmalate synthase: leuA (EQG70_09590).
2) alpha-Isopropylmalate => (2R,3S)-3-Isopropylmalate. alpha-Isopropylmalate <=> 2-Isopropylmaleate + H2O (R03968, EC 4.2.1.33). Catalysed by 3-isopropylmalate/(R)-2-methylmalate dehydratase large subunit: leuC (EQG70_07485); 3-isopropylmalate/(R)-2-methylmalate dehydratase small subunit: leuD (EQG70_07490). Then: (2R,3S)-3-Isopropylmalate <=> 2-Isopropylmaleate + H2O (R04001, EC 4.2.1.33). Catalysed by 3-isopropylmalate/(R)-2-methylmalate dehydratase large subunit: leuC; 3-isopropylmalate/(R)-2-methylmalate dehydratase small subunit: leuD.
3) (2R,3S)-3-Isopropylmalate => 4-Methyl-2-oxopentanoate. (2R,3S)-3-Isopropylmalate + NAD+ <=> (2S)-2-Isopropyl-3-oxosuccinate + NADH + H+ (R04426, EC 1.1.1.85). Catalysed by 3-isopropylmalate dehydrogenase: EQG70_07370. Then: 4-Methyl-2-oxopentanoate + CO2 <=> (2S)-2-Isopropyl-3-oxosuccinate (R01652). Non-enzymatic.

Isoleucine biosynthesis, pyruvate => 2-oxobutanoate (module M00535, partly present)
1) Pyruvate => (R)-2-Methylmalate. Reaction R07399. No gene is listed for this step.
2) (R)-2-Methylmalate => 2-Methylmaleate. (R)-2-Methylmalate <=> 2-Methylmaleate + H2O (R03896, EC 4.2.1.35). Catalysed by 3-isopropylmalate/(R)-2-methylmalate dehydratase large subunit: leuC; 3-isopropylmalate/(R)-2-methylmalate dehydratase small subunit: leuD.
3) 2-Methylmaleate => D-erythro-3-Methylmalate. 2-Methylmaleate + H2O <=> D-erythro-3-Methylmalate (R03898, EC 4.2.1.35). Catalysed by 3-isopropylmalate/(R)-2-methylmalate dehydratase large subunit: leuC; 3-isopropylmalate/(R)-2-methylmalate dehydratase small subunit: leuD.
4) D-erythro-3-Methylmalate => 2-Oxobutanoate. 2-Oxobutanoate + CO2 + NADH + H+ <=> D-erythro-3-Methylmalate + NAD+ (R00994, EC 1.1.1.85). Catalysed by 3-isopropylmalate dehydrogenase: EQG70_07370.

Further reactions
* L-Aspartate => 4-Phospho-L-aspartate. ATP + L-Aspartate <=> ADP + 4-Phospho-L-aspartate (R00480, EC 2.7.2.4). Catalysed by aspartate kinase: EQG70_03700.
* 4-Phospho-L-aspartate => L-Aspartate 4-semialdehyde. L-Aspartate 4-semialdehyde + Orthophosphate + NADP+ <=> 4-Phospho-L-aspartate + NADPH + H+ (R02291, EC 1.2.1.11). Catalysed by aspartate-semialdehyde dehydrogenase: asd (EQG70_05595).
* 2-Oxoglutarate <=> L-Glutamate. L-Alanine + 2-Oxoglutarate <=> Pyruvate + L-Glutamate (R00258, EC 2.6.1.2). Catalysed by alanine-synthesizing transaminase: EQG70_06250.
* Links 2-Oxoglutarate + L-Phenylalanine and L-Glutamate + Phenylpyruvate. L-Phenylalanine + 2-Oxoglutarate <=> Phenylpyruvate + L-Glutamate (R00694, EC 2.6.1.1). Catalysed by aspartate aminotransferase: EQG70_05665.
* Links 2-Oxoglutarate + L-Tyrosine and L-Glutamate + 3-(4-Hydroxyphenyl)pyruvate. L-Tyrosine + 2-Oxoglutarate <=> 3-(4-Hydroxyphenyl)pyruvate + L-Glutamate (R00734, EC 2.6.1.1). Catalysed by aspartate aminotransferase: EQG70_05665.
* 2-Oxoglutarate => Succinyl-CoA. 2-Oxoglutarate + CoA + NAD+ <=> Succinyl-CoA + CO2 + NADH + H+ (R08549, EC 1.2.1.105). Catalysed by dihydrolipoyl dehydrogenase: lpdA (EQG70_11090); multifunctional 2-oxoglutarate metabolism enzyme: EQG70_06975.
* 2-Oxoadipate => Glutaryl-CoA. 2-Oxoadipate + CoA + NAD+ <=> Glutaryl-CoA + CO2 + NADH + H+ (R01933, EC 1.2.1.-). Catalysed by dihydrolipoyl dehydrogenase: lpdA.
* 2-Oxoadipate <=> L-2-Aminoadipate. L-2-Aminoadipate + 2-Oxoglutarate <=> 2-Oxoadipate + L-Glutamate (R01939, EC 2.6.1.39). Catalysed by 2-aminoadipate transaminase: EQG70_03250, EQG70_15460.
* Pyruvate => Acetyl-CoA. Pyruvate + CoA + NAD+ <=> Acetyl-CoA + CO2 + NADH + H+ (R00209, EC 1.2.1.104). Catalysed by pyruvate dehydrogenase E1 component: aceE (EQG70_07785), aceE (EQG70_15670); dihydrolipoyl dehydrogenase: lpdA; pyruvate dehydrogenase E2 component (dihydrolipoyllysine-residue acetyltransferase): sucB (EQG70_11095).
* 3-Methyl-2-oxobutanoic acid => 2-Methylpropanoyl-CoA. 3-Methyl-2-oxobutanoic acid + CoA + NAD+ <=> 2-Methylpropanoyl-CoA + CO2 + NADH + H+ (R01210, EC 1.2.1.25). Catalysed by 2-oxoisovalerate dehydrogenase E1 component subunit alpha: EQG70_04270, EQG70_15340; 2-oxoisovalerate dehydrogenase E1 component subunit beta: EQG70_04275, EQG70_15345; dihydrolipoyl dehydrogenase: lpdA; 2-oxoisovalerate dehydrogenase E2 component (dihydrolipoyl transacylase): EQG70_04280, EQG70_15350.
* 2-Oxobutanoate <=> (S)-2-Aminobutanoate. (S)-2-Aminobutanoate + 2-Oxoglutarate <=> 2-Oxobutanoate + L-Glutamate (R10991, EC 2.6.1.42). Catalysed by branched-chain amino acid aminotransferase: EQG70_07375.
* (S)-3-Methyl-2-oxopentanoic acid => (S)-2-Methylbutanoyl-CoA. (S)-3-Methyl-2-oxopentanoic acid + CoA + NAD+ <=> (S)-2-Methylbutanoyl-CoA + CO2 + NADH + H+ (R03171, EC 1.2.1.25). Catalysed by 2-oxoisovalerate dehydrogenase E1 component subunit alpha: EQG70_04270, EQG70_15340; 2-oxoisovalerate dehydrogenase E1 component subunit beta: EQG70_04275, EQG70_15345; dihydrolipoyl dehydrogenase: lpdA; 2-oxoisovalerate dehydrogenase E2 component (dihydrolipoyl transacylase): EQG70_04280, EQG70_15350.
* Oxaloacetate <=> L-Aspartate. L-Aspartate + 2-Oxoglutarate <=> Oxaloacetate + L-Glutamate (R00355, EC 2.6.1.1). Catalysed by aspartate aminotransferase: EQG70_05665.
* alpha-Isopropylmalate => (2R,3S)-3-Isopropylmalate. (2R,3S)-3-Isopropylmalate <=> alpha-Isopropylmalate (R10170, EC 4.2.1.33). Catalysed by 3-isopropylmalate/(R)-2-methylmalate dehydratase large subunit: leuC; 3-isopropylmalate/(R)-2-methylmalate dehydratase small subunit: leuD.
* (2R,3S)-3-Isopropylmalate => 4-Methyl-2-oxopentanoate. (2R,3S)-3-Isopropylmalate + NAD+ <=> 4-Methyl-2-oxopentanoate + CO2 + NADH + H+ (R10052, EC 1.1.1.85). Catalysed by 3-isopropylmalate dehydrogenase: EQG70_07370.
* 4-Methyl-2-oxopentanoate <=> L-Leucine. L-Leucine + 2-Oxoglutarate <=> 4-Methyl-2-oxopentanoate + L-Glutamate (R01090, EC 2.6.1.42). Catalysed by branched-chain amino acid aminotransferase: EQG70_07375.
* 4-Methyl-2-oxopentanoate => 3-Methylbutanoyl-CoA. 4-Methyl-2-oxopentanoate + CoA + NAD+ <=> 3-Methylbutanoyl-CoA + CO2 + NADH + H+ (R01651, EC 1.2.1.25). Catalysed by 2-oxoisovalerate dehydrogenase E1 component subunit alpha: EQG70_04270, EQG70_15340; 2-oxoisovalerate dehydrogenase E1 component subunit beta: EQG70_04275, EQG70_15345; dihydrolipoyl dehydrogenase: lpdA; 2-oxoisovalerate dehydrogenase E2 component (dihydrolipoyl transacylase): EQG70_04280, EQG70_15350.
* L-Alanine <=> Pyruvate. L-Alanine + Glyoxylate <=> Pyruvate + Glycine (R00369, EC 2.6.1.44, 2.6.1.-). Catalysed by alanine-glyoxylate transaminase / serine-glyoxylate transaminase / serine-pyruvate transaminase: EQG70_03855; 2-aminoadipate transaminase: EQG70_03250, EQG70_15460.
* 2-(2'-Methylthio)ethylmalic acid <=> 3-(2'-Methylthio)ethylmalic acid (R08620, EC 4.2.1.170). Catalysed by 3-isopropylmalate/(R)-2-methylmalate dehydratase large subunit: leuC.
* Links 2-Oxo-5-methylthiopentanoic acid and Homomethionine. 2-Oxo-5-methylthiopentanoic acid + L-Amino acid <=> Homomethionine + 2-Oxo acid (R08622, EC 2.6.1.-). Catalysed by branched-chain amino acid aminotransferase: EQG70_07375.
* 2-(3'-Methylthio)propylmalic acid <=> 3-(3'-Methylthio)propylmalic acid (R08624, EC 4.2.1.170). Catalysed by 3-isopropylmalate/(R)-2-methylmalate dehydratase large subunit: leuC.
* Links 2-Oxo-6-methylthiohexanoic acid and Dihomomethionine. 2-Oxo-6-methylthiohexanoic acid + L-Amino acid <=> Dihomomethionine + 2-Oxo acid (R08626, EC 2.6.1.-). Catalysed by branched-chain amino acid aminotransferase: EQG70_07375.
* 2-(4'-Methylthio)butylmalic acid <=> 3-(4'-Methylthio)butylmalic acid (R08628, EC 4.2.1.170). Catalysed by 3-isopropylmalate/(R)-2-methylmalate dehydratase large subunit: leuC.
* 2-(5'-Methylthio)pentylmalic acid <=> 3-(5'-Methylthio)pentylmalic acid (R08634, EC 4.2.1.170). Catalysed by 3-isopropylmalate/(R)-2-methylmalate dehydratase large subunit: leuC.
* 2-(6'-Methylthio)hexylmalic acid <=> 3-(6'-Methylthio)hexylmalic acid (R08641, EC 4.2.1.170). Catalysed by 3-isopropylmalate/(R)-2-methylmalate dehydratase large subunit: leuC.
* 2-(7'-Methylthio)heptylmalic acid <=> 3-(7'-Methylthio)heptylmalic acid (R08645, EC 4.2.1.170). Catalysed by 3-isopropylmalate/(R)-2-methylmalate dehydratase large subunit: leuC.

Modules complete in this genome
* Valine/isoleucine biosynthesis, pyruvate => valine / 2-oxobutanoate => isoleucine (M00019)
* Ornithine biosynthesis, glutamate => ornithine (M00028)
* Citrate cycle, first carbon oxidation, oxaloacetate => 2-oxoglutarate (M00010)
* Citrate cycle, second carbon oxidation, 2-oxoglutarate => oxaloacetate (M00011)
* Leucine biosynthesis, 2-oxoisovalerate => 2-oxoisocaproate (M00432)
* Pyruvate oxidation, pyruvate => acetyl-CoA (M00307)
